Pathway: Microbial metabolism in diverse environments - Flavobacterium anhuiense (part 2 of 2)
KEGG pathway fjg01120
Organism: Flavobacterium anhuiense (Prokaryotes > Bacteria > Bacteroidota > Flavobacterium)
Projected from a reference pathway through KEGG orthologs, so not all of it need apply to this organism.

## Further reactions
  Thiosulfate <=> Tetrathionate. 2 Thiosulfate + 2 Ferricytochrome c <=> Tetrathionate + 2 Ferrocytochrome c (R00029, EC 1.8.2.2). Catalysed by thiosulfate dehydrogenase: petJ (BB050_00265).
  Nitric oxide <=> Nitrous oxide. 2 Nitric oxide + 2 Ferrocytochrome c + 2 H+ <=> Nitrous oxide + 2 Ferricytochrome c + H2O (R00294, EC 1.7.2.5). Catalysed by nitric oxide reductase subunit B: norB (BB050_00225).
  Nitrous oxide <=> Nitrogen. Nitrogen + 2 Ferricytochrome c + H2O <=> Nitrous oxide + 2 Ferrocytochrome c + 2 H+ (R02804, EC 1.7.2.4). Catalysed by nitrous-oxide reductase: nosZ (BB050_03580).
  Acetaldehyde <=> Acetate. Acetaldehyde + NAD+ + H2O <=> Acetate + NADH + H+ (R00710, EC 1.2.1.3). Catalysed by aldehyde dehydrogenase (NAD+): ald_1 (BB050_00986), alkH (BB050_02875).
  Acetaldehyde <=> Acetate. Acetaldehyde + NADP+ + H2O <=> Acetate + NADPH + H+ (R00711, EC 1.2.1.-). Catalysed by aldehyde dehydrogenase: acoD (BB050_03855).
  Fumarate + Acetoacetate <=> 4-Fumarylacetoacetate. Acetoacetate + Fumarate <=> 4-Fumarylacetoacetate + H2O (R01364, EC 3.7.1.2). Catalysed by fumarylacetoacetase: BB050_04234.
  (S)-Malate <=> Glyoxylate. (S)-Malate + CoA <=> Acetyl-CoA + H2O + Glyoxylate (R00472, EC 2.3.3.9). Catalysed by malate synthase: aceB (BB050_00869).
  Pyruvate <=> Phosphoenolpyruvate. ATP + Pyruvate <=> ADP + Phosphoenolpyruvate (R00200, EC 2.7.1.40). Catalysed by pyruvate kinase: pyk (BB050_01460).
  Pyruvate <=> Acetyl-CoA. Pyruvate + CoA + NAD+ <=> Acetyl-CoA + CO2 + NADH + H+ (R00209, EC 1.2.1.104). Catalysed by pyruvate dehydrogenase E1 component subunit alpha: acoA (BB050_01063); pyruvate dehydrogenase E1 component subunit beta: pdhB (BB050_01143); dihydrolipoyl dehydrogenase: BB050_00510, lpd (BB050_02915), BB050_03416; pyruvate dehydrogenase E2 component (dihydrolipoyllysine-residue acetyltransferase): pdhC (BB050_01064).
  (S)-3-Hydroxybutanoyl-CoA <=> Acetoacetyl-CoA. (S)-3-Hydroxybutanoyl-CoA + NADP+ <=> Acetoacetyl-CoA + NADPH + H+ (R01976, EC 1.1.1.157). Catalysed by 3-hydroxybutyryl-CoA dehydrogenase: mmgB.
  L-Glutamate <=> L-Glutamine. 2 L-Glutamate + NADP+ <=> L-Glutamine + 2-Oxoglutarate + NADPH + H+ (R00114, EC 1.4.1.13). Catalysed by glutamate synthase (NADPH) large chain: gltB_1; glutamate synthase (NADPH) small chain: gltB_2.
  L-Glutamate <=> 2-Oxoglutarate. L-Glutamate + NAD+ + H2O <=> 2-Oxoglutarate + Ammonia + NADH + H+ (R00243, EC 1.4.1.3). Catalysed by glutamate dehydrogenase (NAD(P)+): gdhA_2.
  2-Oxoglutarate <=> Succinyl-CoA. 2-Oxoglutarate + CoA + NAD+ <=> Succinyl-CoA + CO2 + NADH + H+ (R08549, EC 1.2.1.105). Catalysed by 2-oxoglutarate dehydrogenase E1 component: sucA (BB050_01373); dihydrolipoyl dehydrogenase: BB050_00510, lpd, BB050_03416; 2-oxoglutarate dehydrogenase E2 component (dihydrolipoamide succinyltransferase): sucB (BB050_01374), odhB (BB050_02577).
  L-Glutamate <=> L-Glutamyl-tRNA(Glu). tRNA(Glu) + L-Glutamate + ATP <=> L-Glutamyl-tRNA(Glu) + Diphosphate + AMP (R05578, EC 6.1.1.17). Catalysed by glutamyl-tRNA synthetase: gltX (BB050_01603).
  L-Glutamyl-tRNA(Glu) <=> (S)-4-Amino-5-oxopentanoate. L-Glutamyl-tRNA(Glu) + NADPH + H+ <=> (S)-4-Amino-5-oxopentanoate + tRNA(Glu) + NADP+ (R04109, EC 1.2.1.70). Catalysed by glutamyl-tRNA reductase: hemA_1 (BB050_01661), hemA_2 (BB050_03886).
  (S)-4-Amino-5-oxopentanoate <=> 5-Aminolevulinate. 5-Aminolevulinate <=> (S)-4-Amino-5-oxopentanoate (R02272, EC 5.4.3.8). Catalysed by glutamate-1-semialdehyde 2,1-aminomutase: hemL (BB050_00691).
  5-Aminolevulinate <=> Porphobilinogen. 2 5-Aminolevulinate <=> Porphobilinogen + 2 H2O (R00036, EC 4.2.1.24). Catalysed by porphobilinogen synthase: hemB (BB050_01649).
  Porphobilinogen <=> Hydroxymethylbilane. 4 Porphobilinogen + H2O <=> Hydroxymethylbilane + 4 Ammonia (R00084, EC 2.5.1.61). Catalysed by hydroxymethylbilane synthase: hemC (BB050_01659).
  Hydroxymethylbilane <=> Uroporphyrinogen III. Hydroxymethylbilane <=> Uroporphyrinogen III + H2O (R03165, EC 4.2.1.75). Catalysed by uroporphyrinogen-III synthase: BB050_01658, BB050_01962.
  Uroporphyrinogen III <=> Precorrin 2. 2 S-Adenosyl-L-methionine + Uroporphyrinogen III <=> 2 S-Adenosyl-L-homocysteine + Precorrin 2 (R03194, EC 2.1.1.107). Catalysed by uroporphyrin-III C-methyltransferase: sumT_1 (BB050_01112), sumT_2 (BB050_02948).
  Isocitrate <=> Glyoxylate. Isocitrate <=> Succinate + Glyoxylate (R00479, EC 4.1.3.1). Catalysed by isocitrate/methylisocitrate lyase: aceA.
  3-Phospho-D-glycerate <=> 3-Phosphonooxypyruvate. 3-Phospho-D-glycerate + NAD+ <=> 3-Phosphonooxypyruvate + NADH + H+ (R01513, EC 1.1.1.95). Catalysed by D-3-phosphoglycerate dehydrogenase / 2-oxoglutarate reductase: serA_1 (BB050_00187), serA_2 (BB050_01741).
  D-Glyceraldehyde 3-phosphate <=> 3-Phospho-D-glycerate. D-Glyceraldehyde 3-phosphate + NADP+ + H2O <=> 3-Phospho-D-glycerate + NADPH + H+ (R01058, EC 1.2.1.9). Catalysed by glyceraldehyde-3-phosphate dehydrogenase (NADP+): gapN (BB050_02699).
  Glycerone phosphate <=> Methylglyoxal. Glycerone phosphate <=> Methylglyoxal + Orthophosphate (R01016, EC 4.2.3.3). Catalysed by methylglyoxal synthase: mgsA (BB050_03002).
  D-Ribose 5-phosphate <=> 5-Phospho-alpha-D-ribose 1-diphosphate. ATP + D-Ribose 5-phosphate <=> AMP + 5-Phospho-alpha-D-ribose 1-diphosphate (R01049, EC 2.7.6.1). Catalysed by ribose-phosphate pyrophosphokinase: prs (BB050_01475), prs2 (BB050_01808).
  L-Serine <=> O-Acetyl-L-serine. L-Serine + Acetyl-CoA <=> O-Acetyl-L-serine + CoA (R00586, EC 2.3.1.30). Catalysed by serine O-acetyltransferase: cysE_1 (BB050_00150), cysE_2 (BB050_03738).
  L-Serine <=> 5,10-Methylenetetrahydromethanopterin. L-Serine + 5,6,7,8-Tetrahydromethanopterin <=> 5,10-Methylenetetrahydromethanopterin + Glycine + H2O (R09099, EC 2.1.2.1). Catalysed by glycine hydroxymethyltransferase: glyA.
  2-Phospho-D-glycerate <=> 3-Phospho-D-glycerate (R01518, EC 5.4.2.12). Catalysed by 2,3-bisphosphoglycerate-independent phosphoglycerate mutase: gpmI_2 (BB050_00849).
  alpha-D-Glucose 6-phosphate <=> beta-D-Fructose 6-phosphate (R02740, EC 5.3.1.9). Catalysed by glucose-6-phosphate isomerase: pgi.
  Homogentisate <=> 4-Maleylacetoacetate. Homogentisate + Oxygen <=> 4-Maleylacetoacetate (R02519, EC 1.13.11.5). Catalysed by homogentisate 1,2-dioxygenase: hmgA (BB050_01833).
  L-Aspartate 4-semialdehyde <=> (2S,4S)-4-Hydroxy-2,3,4,5-tetrahydrodipicolinate. L-Aspartate 4-semialdehyde + Pyruvate <=> (2S,4S)-4-Hydroxy-2,3,4,5-tetrahydrodipicolinate + H2O (R10147, EC 4.3.3.7). Catalysed by 4-hydroxy-tetrahydrodipicolinate synthase: dapA (BB050_04291).
  3-Hydroxypimeloyl-CoA <=> 3-Oxopimeloyl-CoA. 3-Hydroxypimeloyl-CoA + NAD+ <=> 3-Oxopimeloyl-CoA + NADH + H+ (R05305, EC 1.1.1.35). Catalysed by 3-hydroxyacyl-CoA dehydrogenase: fadN.
  3-Oxopimeloyl-CoA <=> Glutaryl-CoA. 3-Oxopimeloyl-CoA + CoA <=> Glutaryl-CoA + Acetyl-CoA (R05586, EC 2.3.1.16). Catalysed by acetyl-CoA acyltransferase: fadA.
  Xanthine <=> Urate. Xanthine + NAD+ + H2O <=> Urate + NADH + H+ (R02103, EC 1.17.1.4). Catalysed by xanthine dehydrogenase YagR molybdenum-binding subunit: xdhA_1 (BB050_03267); xanthine dehydrogenase YagS FAD-binding subunit: hcrB (BB050_03266); xanthine dehydrogenase YagT iron-sulfur-binding subunit: cutS (BB050_03265).
  Ammonia <=> L-Glutamine. ATP + L-Glutamate + Ammonia <=> ADP + Orthophosphate + L-Glutamine (R00253, EC 6.3.1.2). Catalysed by glutamine synthetase: glnA (BB050_00296), glnII (BB050_00297).
  3'-Phosphoadenylyl sulfate <=> Adenylyl sulfate. 3'-Phosphoadenylyl sulfate + H2O <=> Adenylyl sulfate + Orthophosphate (R00508, EC 3.1.3.7). Catalysed by bifunctional oligoribonuclease and PAP phosphatase NrnA: nrnA (BB050_00280).
  O-Succinyl-L-homoserine + Hydrogen sulfide <=> L-Homocysteine + Succinate (R01288, EC 2.5.1.-). Catalysed by O-succinylhomoserine sulfhydrylase: metZ (BB050_01122).
  Thiosulfate <=> Sulfite. Thiosulfate + Cyanide ion <=> Sulfite + Thiocyanate (R01931, EC 2.8.1.1). Catalysed by thiosulfate/3-mercaptopyruvate sulfurtransferase: sseA (BB050_00026).
  UDP-glucose <=> UDP-glucuronate. UDP-glucose + H2O + 2 NAD+ <=> UDP-glucuronate + 2 NADH + 2 H+ (R00286, EC 1.1.1.22). Catalysed by UDPglucose 6-dehydrogenase: tuaD (BB050_02159).
  O-Phospho-L-serine <=> L-Serine. O-Phospho-L-serine + H2O <=> L-Serine + Orthophosphate (R00582, EC 3.1.3.3). Catalysed by phosphoserine phosphatase: serB (BB050_00900).
  (R)-Lactate <=> Pyruvate. (R)-Lactate + NAD+ <=> Pyruvate + NADH + H+ (R00704, EC 1.1.1.28). Catalysed by D-lactate dehydrogenase: ldhA (BB050_00689).
  Ethanol <=> Acetaldehyde. Ethanol + NADP+ <=> Acetaldehyde + NADPH + H+ (R00746, EC 1.1.1.2). Catalysed by alcohol dehydrogenase (NADP+): yahK (BB050_04205).
  Ethanol <=> Acetaldehyde. Ethanol + NAD+ <=> Acetaldehyde + NADH + H+ (R00754, EC 1.1.1.1). Catalysed by alcohol dehydrogenase, propanol-preferring: adh (BB050_03543).
  D-Fructose 1-phosphate <=> Glycerone phosphate. D-Fructose 1-phosphate <=> Glycerone phosphate + D-Glyceraldehyde (R02568, EC 4.1.2.13). Catalysed by fructose-bisphosphate aldolase, class I: fda; fructose-bisphosphate aldolase, class II: fbaA.
  D-Glucose 1-phosphate <=> alpha-D-Glucose. D-Glucose 1-phosphate + H2O <=> alpha-D-Glucose + Orthophosphate (R00947, EC 3.1.3.10). Catalysed by glucose-1-phosphatase: yihX (BB050_02512).
  alpha-D-Glucose <=> beta-D-Glucose (R01602, EC 5.1.3.3). Catalysed by aldose 1-epimerase: mro_1 (BB050_01481), mro_2 (BB050_01488), mro_3 (BB050_03413), mro_4 (BB050_04138).
  D-Glucono-1,5-lactone <=> D-Gluconic acid. D-Glucono-1,5-lactone + H2O <=> D-Gluconic acid (R01519, EC 3.1.1.17). Catalysed by gluconolactonase: gnl (BB050_03191).
  D-Glucose 1-phosphate <=> alpha-D-Glucose 6-phosphate (R00959, EC 5.4.2.2). Catalysed by phosphoglucomutase: pgcA (BB050_02392).
  Butanoyl-CoA <=> Crotonoyl-CoA. Butanoyl-CoA + NAD+ <=> Crotonoyl-CoA + NADH + H+ (R01171, EC 1.3.1.44). Catalysed by enoyl-[acyl-carrier protein] reductase / trans-2-enoyl-CoA reductase (NAD+): BB050_04284.
  D-Glucuronate <=> D-Fructuronate (R01482, EC 5.3.1.12). Catalysed by glucuronate isomerase: uxaC.
  Pyridoxamine <=> Pyridoxal. Pyridoxamine + H2O + Oxygen <=> Pyridoxal + Ammonia + Hydrogen peroxide (R01710, EC 1.4.3.5). Catalysed by pyridoxamine 5'-phosphate oxidase: pdxH (BB050_03046).
  Pyridoxine <=> Pyridoxal. Pyridoxine + Oxygen <=> Pyridoxal + Hydrogen peroxide (R01711, EC 1.4.3.5). Catalysed by pyridoxamine 5'-phosphate oxidase: pdxH.
  L-Homoserine <=> O-Phospho-L-homoserine. ATP + L-Homoserine <=> ADP + O-Phospho-L-homoserine (R01771, EC 2.7.1.39). Catalysed by homoserine kinase: thrB (BB050_00074).
  O-Phospho-L-homoserine <=> L-Threonine. O-Phospho-L-homoserine + H2O <=> L-Threonine + Orthophosphate (R01466, EC 4.2.3.1). Catalysed by threonine synthase: thrC (BB050_00075).
  L-Threonine <=> Glycine. L-Threonine <=> Glycine + Acetaldehyde (R00751, EC 4.1.2.48). Catalysed by threonine aldolase: ltaA (BB050_00106).
  L-Homoserine <=> L-Aspartate 4-semialdehyde. L-Homoserine + NAD+ <=> L-Aspartate 4-semialdehyde + NADH + H+ (R01773, EC 1.1.1.3). Catalysed by homoserine dehydrogenase: thrA_3 (BB050_01127); bifunctional aspartokinase / homoserine dehydrogenase 1: thrA_1, thrA_2.
  L-Homoserine <=> L-Aspartate 4-semialdehyde. L-Homoserine + NADP+ <=> L-Aspartate 4-semialdehyde + NADPH + H+ (R01775, EC 1.1.1.3). Catalysed by homoserine dehydrogenase: thrA_3; bifunctional aspartokinase / homoserine dehydrogenase 1: thrA_1, thrA_2.
  Pectin <=> Pectate. Pectin + n H2O <=> n Methanol + Pectate (R02362, EC 3.1.1.11). Catalysed by pectinesterase: pemA_1 (BB050_03237), pemA_2 (BB050_03334).
  Pectate <=> 4-(4-Deoxy-alpha-D-gluc-4-enuronosyl)-D-galacturonate. Pectate <=> 4-(4-Deoxy-alpha-D-gluc-4-enuronosyl)-D-galacturonate + Pectate (R02361, EC 4.2.2.2). Catalysed by pectate lyase: pelE (BB050_00082), pelA (BB050_04246).
  L-Rhamnose <=> L-Rhamnulose (R02437, EC 5.3.1.14). Catalysed by L-rhamnose isomerase / sugar isomerase: BB050_03247.
  epsilon-Caprolactone <=> 6-Hydroxyhexanoic acid. epsilon-Caprolactone + H2O <=> 6-Hydroxyhexanoic acid (R03751, EC 3.1.1.17). Catalysed by gluconolactonase: gnl.
  LL-2,6-Diaminoheptanedioate <=> meso-2,6-Diaminoheptanedioate (R02735, EC 5.1.1.7). Catalysed by diaminopimelate epimerase: dapF (BB050_02496).
  meso-2,6-Diaminoheptanedioate <=> L-Lysine. meso-2,6-Diaminoheptanedioate <=> L-Lysine + CO2 (R00451, EC 4.1.1.20). Catalysed by diaminopimelate decarboxylase: lysA (BB050_00488).
  D-Allose 6-phosphate <=> D-Allulose 6-phosphate (R09030, EC 5.3.1.6). Catalysed by ribose 5-phosphate isomerase B: rpiB.
  3-Hydroxy-3-(4-methylpent-3-en-1-yl)glutaryl-CoA <=> 7-Methyl-3-oxo-6-octenoyl-CoA. 3-Hydroxy-3-(4-methylpent-3-en-1-yl)glutaryl-CoA <=> 7-Methyl-3-oxo-6-octenoyl-CoA + Acetate (R08090, EC 4.1.3.4). Catalysed by hydroxymethylglutaryl-CoA lyase: yngG (BB050_00430).
  7-Methyl-3-oxo-6-octenoyl-CoA <=> 5-Methylhex-4-enoyl-CoA + Acetyl-CoA. 7-Methyl-3-oxo-6-octenoyl-CoA + CoA <=> 5-Methylhex-4-enoyl-CoA + Acetyl-CoA (R08091, EC 2.3.1.16). Catalysed by acetyl-CoA acyltransferase: fadA.
  5-Methyl-3-oxo-4-hexenoyl-CoA <=> 3-Methylcrotonyl-CoA. 5-Methyl-3-oxo-4-hexenoyl-CoA + CoA <=> 3-Methylcrotonyl-CoA + Acetyl-CoA (R08095, EC 2.3.1.16). Catalysed by acetyl-CoA acyltransferase: fadA.
  O-Phospho-L-serine <=> 3-Phosphonooxypyruvate. O-Phospho-L-serine + 2-Oxoglutarate <=> 3-Phosphonooxypyruvate + L-Glutamate (R04173, EC 2.6.1.52). Catalysed by phosphoserine aminotransferase: serC (BB050_00186).
  2,3,4,5-Tetrahydrodipicolinate <=> (2S,4S)-4-Hydroxy-2,3,4,5-tetrahydrodipicolinate. 2,3,4,5-Tetrahydrodipicolinate + NAD+ + H2O <=> (2S,4S)-4-Hydroxy-2,3,4,5-tetrahydrodipicolinate + NADH + H+ (R04198, EC 1.17.1.8). Catalysed by 4-hydroxy-tetrahydrodipicolinate reductase: dapB_1 (BB050_02314), dapB_2 (BB050_04165).
  2,3,4,5-Tetrahydrodipicolinate <=> (2S,4S)-4-Hydroxy-2,3,4,5-tetrahydrodipicolinate. 2,3,4,5-Tetrahydrodipicolinate + NADP+ + H2O <=> (2S,4S)-4-Hydroxy-2,3,4,5-tetrahydrodipicolinate + NADPH + H+ (R04199, EC 1.17.1.8). Catalysed by 4-hydroxy-tetrahydrodipicolinate reductase: dapB_1, dapB_2.
  2,3,4,5-Tetrahydrodipicolinate <=> N-Succinyl-2-L-amino-6-oxoheptanedioate. Succinyl-CoA + 2,3,4,5-Tetrahydrodipicolinate + H2O <=> CoA + N-Succinyl-2-L-amino-6-oxoheptanedioate (R04365, EC 2.3.1.117). Catalysed by 2,3,4,5-tetrahydropyridine-2,6-dicarboxylate N-succinyltransferase: dapD (BB050_00131).
  N-Succinyl-LL-2,6-diaminoheptanedioate <=> N-Succinyl-2-L-amino-6-oxoheptanedioate. N-Succinyl-LL-2,6-diaminoheptanedioate + 2-Oxoglutarate <=> N-Succinyl-2-L-amino-6-oxoheptanedioate + L-Glutamate (R04475, EC 2.6.1.17). Catalysed by acetylornithine/N-succinyldiaminopimelate aminotransferase: argD_1 (BB050_00054), argD_2 (BB050_04254).
  Chloroacetaldehyde <=> Chloroacetic acid. Chloroacetaldehyde + NAD+ + H2O <=> Chloroacetic acid + NADH + H+ (R05286, EC 1.2.1.3). Catalysed by aldehyde dehydrogenase (NAD+): ald_1, alkH.
  trans-3-Chloro-2-propene-1-ol <=> trans-3-Chloroallyl aldehyde. trans-3-Chloro-2-propene-1-ol + NAD+ <=> trans-3-Chloroallyl aldehyde + NADH + H+ (R05233, EC 1.1.1.1). Catalysed by alcohol dehydrogenase, propanol-preferring: adh.
  trans-3-Chloroallyl aldehyde <=> trans-3-Chloroacrylic acid. trans-3-Chloroallyl aldehyde + H2O <=> trans-3-Chloroacrylic acid + 2 H+ (R05237, EC 1.2.1.3). Catalysed by aldehyde dehydrogenase (NAD+): ald_1, alkH.
  cis-3-Chloro-2-propene-1-ol <=> cis-3-Chloroallyl aldehyde. cis-3-Chloro-2-propene-1-ol + NAD+ <=> cis-3-Chloroallyl aldehyde + NADH + H+ (R05234, EC 1.1.1.1). Catalysed by alcohol dehydrogenase, propanol-preferring: adh.
  cis-3-Chloroallyl aldehyde <=> cis-3-Chloroacrylic acid. cis-3-Chloroallyl aldehyde + H2O <=> cis-3-Chloroacrylic acid + 2 H+ (R05238, EC 1.2.1.3). Catalysed by aldehyde dehydrogenase (NAD+): ald_1, alkH.
  Benzoylacetyl-CoA <=> Benzoyl-CoA. Benzoylacetyl-CoA + CoA <=> Benzoyl-CoA + Acetyl-CoA (R05506, EC 2.3.1.16). Catalysed by acetyl-CoA acyltransferase: fadA.
  D-Mannonate <=> 2-Dehydro-3-deoxy-D-gluconate. D-Mannonate <=> 2-Dehydro-3-deoxy-D-gluconate + H2O (R05606, EC 4.2.1.8). Catalysed by mannonate dehydratase: uxuA_1 (BB050_00603), uxuA_2 (BB050_03276).
  1-Hydroxymethylnaphthalene <=> 1-Naphthaldehyde. 1-Hydroxymethylnaphthalene + NAD+ <=> 1-Naphthaldehyde + NADH + H+ (R06917, EC 1.1.1.1). Catalysed by alcohol dehydrogenase, propanol-preferring: adh.
  (2-Naphthyl)methanol <=> 2-Naphthaldehyde. (2-Naphthyl)methanol + NAD+ <=> 2-Naphthaldehyde + NADH + H+ (R06927, EC 1.1.1.1). Catalysed by alcohol dehydrogenase, propanol-preferring: adh.
  L-Fucono-1,5-lactone <=> L-Fuconate. L-Fucono-1,5-lactone + H2O <=> L-Fuconate (R10689, EC 3.1.1.120). Catalysed by L-fucono-1,5-lactonase: BB050_03318.
  beta-L-Fucopyranose <=> L-Fucono-1,5-lactone. beta-L-Fucopyranose + NADP+ <=> L-Fucono-1,5-lactone + NADPH + H+ (R13105, EC 1.1.1.435). Catalysed by L-fucose dehydrogenase: cpnA_1 (BB050_01492), cpnA_3 (BB050_03317).
  3,24-Dioxocholest-4-en-26-oyl-CoA <=> 3-Oxochol-4-en-24-oyl-CoA. 3,24-Dioxocholest-4-en-26-oyl-CoA + CoA <=> 3-Oxochol-4-en-24-oyl-CoA + Propanoyl-CoA (R13467, EC 2.3.1.16). Catalysed by acetyl-CoA acyltransferase: fadA.
  3,22-Dioxochol-4-en-24-oyl-CoA <=> 3-Oxopregnene-20-carboxyl-CoA. 3,22-Dioxochol-4-en-24-oyl-CoA + CoA <=> 3-Oxopregnene-20-carboxyl-CoA + Acetyl-CoA (R13471, EC 2.3.1.16). Catalysed by acetyl-CoA acyltransferase: fadA.
  3-[(3aS,4S,5R,7aS)-5-Hydroxy-7a-methyl-1-oxooctahydro-1H-inden-4-yl]-3-oxopropanoyl-CoA <=> (3aS,4S,5R,7aS)-5-Hydroxy-7a-methyl-1-oxooctahydro-1H-indene-4-carboxyl-CoA + Acetyl-CoA. 3-[(3aS,4S,5R,7aS)-5-Hydroxy-7a-methyl-1-oxooctahydro-1H-inden-4-yl]-3-oxopropanoyl-CoA + CoA <=> (3aS,4S,5R,7aS)-5-Hydroxy-7a-methyl-1-oxooctahydro-1H-indene-4-carboxyl-CoA + Acetyl-CoA (R13479, EC 2.3.1.16). Catalysed by acetyl-CoA acyltransferase: fadA.
  9-Carboxy-6-methyl-3,7-dioxononanoyl-CoA <=> 7-Carboxy-4-methyl-5-oxoheptanoyl-CoA. 9-Carboxy-6-methyl-3,7-dioxononanoyl-CoA + CoA <=> 7-Carboxy-4-methyl-5-oxoheptanoyl-CoA + Acetyl-CoA (R13483, EC 2.3.1.16). Catalysed by acetyl-CoA acyltransferase: fadA.

## Other genes on the map
  kduI (BB050_03220): 4-deoxy-L-threo-5-hexosulose-uronate ketol-isomerase [K01815; EC 5.3.1.17]
  thcC (BB050_01301): Rhodocoxin [K04755]
  BB050_00455: Cupin domain protein [K26933; EC 4.2.99.25]
  BB050_01497: L-fucose mutarotase [K29028; EC 5.1.3.29]

## Modules complete in this genome
  Pentose phosphate pathway (Pentose phosphate cycle) (M00004)
  Pentose phosphate pathway, oxidative phase, glucose-6P => ribulose-5P (M00006)
  Pentose phosphate pathway, non-oxidative phase, fructose-6P => ribose-5P (M00007)
  Assimilatory sulfate reduction, sulfate => H2S (M00176)
  Galacturonate degradation, bacteria, galacturonate => pyruvate + glyceraldehyde-3P (M00631)
  Phosphate acetyltransferase-acetate kinase pathway, acetyl-CoA => acetate (M00579)
  CAM (Crassulacean acid metabolism), dark (M00168)
